Tryptophan metabolism in Streptococcus agalactiae GB00202
Subsystem of AGORA2 Streptococcus agalactiae GB00202, a genome-scale metabolic model of Streptococcus agalactiae GB00202, version 2.01. It holds 6 reactions and 6 genes.

1. 5-Hydroxy-L-Tryptophan Decarboxy-Lyase (5HLTDL), EC 4.1.1.28
   5-hydroxy-L-tryptophan + H+ -> CO2 + Serotonin  (cytosol)
   Genes: WP_000019267.1 or SAG0315_RS112380
   MetaNetX MNXR95078

2. 5-Hydroxykynurenamine Decarboxy-Lyase (5HXKYNDCL), EC 4.1.1.28
   5-hydroxykynurenine + H+ -> 5-Hydroxykynurenamine + CO2  (cytosol)
   Genes: SAG0315_RS112380 or WP_000019267.1
   MetaNetX MNXR279

3. Acetyl Coenzyme A C-Acetyltransferase (ACACT1r), EC 2.3.1.9
   2 Acetyl-CoA <-> Acetoacetyl-CoA + CoA  (cytosol)
   Genes: SAG0315_RS115275 or (WP_000796097.1 or SAG0315_RS115275)
   Rhea 21039; KEGG R00238; MetaNetX MNXR95194

4. 5-(2-Formylethyl)-4,6-dihydroxypicolinate: NADP+ Oxidoreductase (FEDHPNTOR)
   5-(beta-Formylethyl)-4,6-dihydroxypicolinate + H2O + NADP+ <-> 5-(beta-Carboxyethyl)-4,6-dihydroxypicolinate + 2 H+ + NADPH  (cytosol)
   Genes: WP_000542450.1 or SAG0315_RS116330

5. 5-(2-Formylethyl)-4,6-dihydroxypicolinate: NAD+ Oxidoreductase (FEDHPOR)
   5-(beta-Formylethyl)-4,6-dihydroxypicolinate + H2O + NAD+ <-> 5-(beta-Carboxyethyl)-4,6-dihydroxypicolinate + 2 H+ + NADH  (cytosol)
   Genes: SAG0315_RS116330 or WP_000542450.1

6. L-Tryptophan Decarboxy-Lyase (LTDCL), EC 4.1.1.28
   H+ + L-tryptophan -> CO2 + Tryptamine  (cytosol)
   Genes: SAG0315_RS112380 or WP_000019267.1
   Rhea 30342; KEGG R00685; MetaNetX MNXR101250

Genes: WP_000019267.1, SAG0315_RS112380, SAG0315_RS115275, WP_000796097.1, WP_000542450.1, SAG0315_RS116330